# Oxidative phosphorylation - Alteromonas sp. D210916BOD_24
KEGG pathway altd00190
Organism: Alteromonas sp. D210916BOD_24 (Prokaryotes > Bacteria > other Gammaproteobacteria > Alteromonas)
The steps and any description are KEGG's general ones. This genome's genes are matched to them by orthology.
Only part of this genome's gene assignments is listed here.
Class: Metabolism > Energy metabolism

## Reactions
* Succinate + Quinone => Fumarate + Hydroquinone. Quinone + Succinate <=> Hydroquinone + Fumarate (R02164, EC 1.3.5.1). Catalysed by succinate dehydrogenase flavoprotein subunit: sdhA (D210916_14220); succinate dehydrogenase membrane anchor subunit: sdhD (D210916_14210).

## Other genes on the map
* ccoN (D210916_15380): cytochrome c oxidase cbb3-type subunit I [K00404; EC 7.1.1.9]
* ccoO (D210916_15390): cytochrome c oxidase cbb3-type subunit II [K00405]
* ccoP (D210916_15410): cytochrome c oxidase cbb3-type subunit III [K00406]
* petA (D210916_04260): ubiquinol-cytochrome c reductase iron-sulfur subunit [K00411; EC 7.1.1.8]
* ppk1 (D210916_05040): polyphosphate kinase [K00937; EC 2.7.4.1]
* ppa (D210916_34450): inorganic pyrophosphatase [K01507; EC 3.6.1.1]
* atpB (D210916_32570): F-type H+-transporting ATPase subunit a [K02108]
* atpF (D210916_32550): F-type H+-transporting ATPase subunit b [K02109]
* atpA (D210916_32530): F-type H+/Na+-transporting ATPase subunit alpha [K02111; EC 7.1.2.2, 7.2.2.1]
* atpD (D210916_32510): F-type H+/Na+-transporting ATPase subunit beta [K02112; EC 7.1.2.2, 7.2.2.1]
* atpH (D210916_32540): F-type H+-transporting ATPase subunit delta [K02113]
* D210916_32500: F0F1 ATP synthase subunit epsilon [K02114]
* atpG (D210916_32520): F-type H+-transporting ATPase subunit gamma [K02115]
* cyoE (D210916_31780): heme o synthase [K02257; EC 2.5.1.141]
* ctaD (D210916_31850): cytochrome c oxidase subunit I [K02274; EC 7.1.1.9]

## Modules complete in this genome
* Cytochrome c oxidase, cbb3-type (M00156)
* Succinate dehydrogenase, prokaryotes (M00149)
* Cytochrome bc1 complex respiratory unit (M00151)
* Cytochrome c oxidase, prokaryotes (M00155)
* F-type ATPase, prokaryotes and chloroplasts (M00157)
